# Carbon metabolism - Helicobacter pylori Sat464
KEGG pathway hpt01200
Organism: Helicobacter pylori Sat464 (Prokaryotes > Bacteria > Campylobacterota > Helicobacter)
The steps and any description are KEGG's general ones. This genome's genes are matched to them by orthology.
Class: Pathway map

Carbon metabolism is the most basic aspect of life. This map presents an overall view of central carbon metabolism, where the number of carbons is shown for each compound denoted by a circle, excluding a cofactor (CoA, CoM, THF, or THMPT) that is replaced by an asterisk. The map contains carbon utilization pathways of glycolysis (map00010), pentose phosphate pathway (map00030), and citrate cycle (map00020), and six known carbon fixation pathways (map00710 and map00720) as well as some pathways of methane metabolism (map00680). The six carbon fixation pathways are: (1) reductive pentose phosphate cycle (Calvin cycle) in plants and cyanobacteria that perform oxygenic photosynthesis, (2) reductive citrate cycle in photosynthetic green sulfur bacteria and some chemolithoautotrophs, (3) 3-hydroxypropionate bi-cycle in photosynthetic green nonsulfur bacteria, two variants of 4-hydroxybutyrate pathways in Crenarchaeota called (4) hydroxypropionate-hydroxybutyrate cycle and (5) dicarboxylate-hydroxybutyrate cycle, and (6) reductive acetyl-CoA pathway in methanogenic bacteria.

Pentose phosphate pathway, non-oxidative phase, fructose-6P => ribose-5P (module M00007, complete in this genome):
Step 1: D-Fructose 6-phosphate + D-Glyceraldehyde 3-phosphate <=> D-Erythrose 4-phosphate + D-Xylulose 5-phosphate (R01067, EC 2.2.1.1). Catalysed by transketolase: HPSAT_01800.
Step 2: D-Erythrose 4-phosphate + D-Fructose 6-phosphate <=> Sedoheptulose 7-phosphate + D-Glyceraldehyde 3-phosphate. Sedoheptulose 7-phosphate + D-Glyceraldehyde 3-phosphate <=> D-Erythrose 4-phosphate + D-Fructose 6-phosphate (R08575, EC 2.2.1.2). Catalysed by transaldolase: HPSAT_07200.
Step 3: Sedoheptulose 7-phosphate + D-Glyceraldehyde 3-phosphate <=> D-Ribose 5-phosphate + D-Xylulose 5-phosphate (R01641, EC 2.2.1.1). Catalysed by transketolase: HPSAT_01800.
Step 4: D-Xylulose 5-phosphate <=> D-Ribulose 5-phosphate. D-Ribulose 5-phosphate <=> D-Xylulose 5-phosphate (R01529, EC 5.1.3.1). Catalysed by ribulose-phosphate 3-epimerase: HPSAT_07475.
Step 5: D-Ribulose 5-phosphate <=> D-Ribose 5-phosphate. D-Ribose 5-phosphate <=> D-Ribulose 5-phosphate (R01056, EC 5.3.1.6). Catalysed by ribose 5-phosphate isomerase B: HPSAT_03935.

Entner-Doudoroff pathway, glucose-6P => glyceraldehyde-3P + pyruvate (module M00008, complete in this genome):
Step 1: beta-D-Glucose 6-phosphate => D-Glucono-1,5-lactone 6-phosphate. beta-D-Glucose 6-phosphate + NADP+ <=> D-Glucono-1,5-lactone 6-phosphate + NADPH + H+ (R02736, EC 1.1.1.363, 1.1.1.49). Catalysed by glucose-6-phosphate 1-dehydrogenase: HPSAT_05260.
Step 2: D-Glucono-1,5-lactone 6-phosphate => 6-Phospho-D-gluconate. D-Glucono-1,5-lactone 6-phosphate + H2O <=> 6-Phospho-D-gluconate (R02035, EC 3.1.1.31). Catalysed by 6-phosphogluconolactonase: HPSAT_05265.
Step 3: 6-Phospho-D-gluconate => 2-Dehydro-3-deoxy-6-phospho-D-gluconate. 6-Phospho-D-gluconate <=> 2-Dehydro-3-deoxy-6-phospho-D-gluconate + H2O (R02036, EC 4.2.1.12). Catalysed by phosphogluconate dehydratase: HPSAT_05255.
Step 4: 2-Dehydro-3-deoxy-6-phospho-D-gluconate <=> D-Glyceraldehyde 3-phosphate + Pyruvate (R05605, EC 4.1.2.14). Catalysed by 2-dehydro-3-deoxyphosphogluconate aldolase / (4S)-4-hydroxy-2-oxoglutarate aldolase: HPSAT_05250.

Citrate cycle, first carbon oxidation, oxaloacetate => 2-oxoglutarate (module M00010, complete in this genome):
Step 1: Oxaloacetate + Acetyl-CoA <=> Citrate. Citrate + CoA <=> Acetyl-CoA + H2O + Oxaloacetate (R00351, EC 2.3.3.1). Catalysed by citrate synthase: gltA (HPSAT_00125).
Step 2: Citrate => Isocitrate. Citrate <=> cis-Aconitate + H2O (R01325, EC 4.2.1.3). Catalysed by aconitate hydratase 2 / 2-methylisocitrate dehydratase: HPSAT_02885. Then: Isocitrate <=> cis-Aconitate + H2O (R01900, EC 4.2.1.3). Catalysed by aconitate hydratase 2 / 2-methylisocitrate dehydratase: HPSAT_02885. Alternatively: Citrate <=> Isocitrate (R01324, EC 4.2.1.3). Catalysed by aconitate hydratase 2 / 2-methylisocitrate dehydratase: HPSAT_02885.
Step 3: Isocitrate => 2-Oxoglutarate. Isocitrate + NADP+ <=> Oxalosuccinate + NADPH + H+ (R01899, EC 1.1.1.42). Catalysed by isocitrate dehydrogenase: HPSAT_00130. Then: Oxalosuccinate <=> 2-Oxoglutarate + CO2 (R00268, EC 1.1.1.42). Catalysed by isocitrate dehydrogenase: HPSAT_00130. Alternatively: Isocitrate + NADP+ <=> 2-Oxoglutarate + CO2 + NADPH + H+ (R00267, EC 1.1.1.42). Catalysed by isocitrate dehydrogenase: HPSAT_00130.

Cysteine biosynthesis, serine => cysteine (module M00021, complete in this genome):
Step 1: L-Serine => O-Acetyl-L-serine. L-Serine + Acetyl-CoA <=> O-Acetyl-L-serine + CoA (R00586, EC 2.3.1.30). Catalysed by serine O-acetyltransferase: HPSAT_05840.
Step 2: O-Acetyl-L-serine + Hydrogen sulfide => L-Cysteine. O-Acetyl-L-serine + Hydrogen sulfide <=> L-Cysteine + Acetate (R00897, EC 2.5.1.47). Catalysed by cysteine synthase: HPSAT_00505.

Phosphate acetyltransferase-acetate kinase pathway, acetyl-CoA => acetate (module M00579, complete in this genome):
Step 1: Acetyl-CoA <=> Acetyl phosphate. Acetyl-CoA + Orthophosphate <=> CoA + Acetyl phosphate (R00230, EC 2.3.1.8). Catalysed by phosphate acetyltransferase: HPSAT_04430.
Step 2: Acetyl phosphate <=> Acetate. ATP + Acetate <=> ADP + Acetyl phosphate (R00315, EC 2.7.2.1). Catalysed by acetate kinase: HPSAT_04425.

Reductive pentose phosphate cycle (Calvin cycle) (module M00165, partly present):
Step 1: CO2 + D-Ribulose 1,5-bisphosphate => 3-Phospho-D-glycerate. Reaction R00024. No gene is listed for this step.
Step 2: 3-Phospho-D-glycerate <=> 3-Phospho-D-glyceroyl phosphate. ATP + 3-Phospho-D-glycerate <=> ADP + 3-Phospho-D-glyceroyl phosphate (R01512, EC 2.7.2.3). Catalysed by phosphoglycerate kinase: pgk (HPSAT_06515).
Step 3: 3-Phospho-D-glyceroyl phosphate <=> D-Glyceraldehyde 3-phosphate. D-Glyceraldehyde 3-phosphate + Orthophosphate + NAD+ <=> 3-Phospho-D-glyceroyl phosphate + NADH + H+ (R01061, EC 1.2.1.12). Catalysed by glyceraldehyde 3-phosphate dehydrogenase (phosphorylating): HPSAT_04505, HPSAT_06520.
Step 4: D-Glyceraldehyde 3-phosphate <=> Glycerone phosphate (R01015, EC 5.3.1.1). Catalysed by triosephosphate isomerase (TIM): tpiA (HPSAT_00955).
Step 5: D-Glyceraldehyde 3-phosphate + Glycerone phosphate <=> D-Fructose 1,6-bisphosphate. D-Fructose 1,6-bisphosphate <=> Glycerone phosphate + D-Glyceraldehyde 3-phosphate (R01068, EC 4.1.2.13). Catalysed by fructose-bisphosphate aldolase, class II: HPSAT_00855.
Step 6: D-Fructose 1,6-bisphosphate => D-Fructose 6-phosphate. D-Fructose 1,6-bisphosphate + H2O <=> D-Fructose 6-phosphate + Orthophosphate (R00762, EC 3.1.3.11). Catalysed by fructose-1,6-bisphosphatase I: HPSAT_07480.
Step 7: D-Fructose 6-phosphate + D-Glyceraldehyde 3-phosphate <=> D-Erythrose 4-phosphate + D-Xylulose 5-phosphate. Reaction R01067 (HPSAT_01800), as in step 1 of module M00007.
Step 8: D-Erythrose 4-phosphate + Glycerone phosphate => Sedoheptulose 1,7-bisphosphate. Sedoheptulose 1,7-bisphosphate <=> Glycerone phosphate + D-Erythrose 4-phosphate (R01829, EC 4.1.2.13). Catalysed by fructose-bisphosphate aldolase, class II: HPSAT_00855.
Step 9: From the product of step 7: D-Erythrose 4-phosphate + D-Fructose 6-phosphate <=> Sedoheptulose 7-phosphate + D-Glyceraldehyde 3-phosphate. Reaction R08575 (HPSAT_07200), as in step 2 of module M00007.
Step 10: From the product of step 8: Sedoheptulose 1,7-bisphosphate => Sedoheptulose 7-phosphate. Reaction R01845. No gene is listed for this step.
Step 11: Sedoheptulose 7-phosphate + D-Glyceraldehyde 3-phosphate <=> D-Ribose 5-phosphate + D-Xylulose 5-phosphate. Reaction R01641 (HPSAT_01800), as in step 3 of module M00007.
Step 12: D-Ribose 5-phosphate <=> D-Ribulose 5-phosphate. Reaction R01056 (HPSAT_03935), as in step 5 of module M00007.
Step 13: From the product of step 11: D-Xylulose 5-phosphate <=> D-Ribulose 5-phosphate. Reaction R01529 (HPSAT_07475), as in step 4 of module M00007.
Step 14: D-Ribulose 5-phosphate => D-Ribulose 1,5-bisphosphate. Reaction R01523. No gene is listed for this step.

Pentose phosphate pathway (Pentose phosphate cycle) (module M00004, partly present):
Step 1: beta-D-Glucose 6-phosphate => D-Glucono-1,5-lactone 6-phosphate. Reaction R02736 (HPSAT_05260), as in step 1 of module M00008. Alternatively: beta-D-Glucose 6-phosphate + NAD+ <=> D-Glucono-1,5-lactone 6-phosphate + NADH + H+ (R10907, EC 1.1.1.363). Catalysed by glucose-6-phosphate 1-dehydrogenase: HPSAT_05260.
Step 2: D-Glucono-1,5-lactone 6-phosphate => 6-Phospho-D-gluconate. Reaction R02035 (HPSAT_05265), as in step 2 of module M00008.
Step 3: 6-Phospho-D-gluconate => D-Ribulose 5-phosphate. Reaction R01528 or R10221. No gene is listed for this step.
Step 4: D-Ribulose 5-phosphate <=> D-Xylulose 5-phosphate. Reaction R01529 (HPSAT_07475), as in step 4 of module M00007.
Step 5: From the product of step 3: D-Ribulose 5-phosphate <=> D-Ribose 5-phosphate. Reaction R01056 (HPSAT_03935), as in step 5 of module M00007.
Step 6: D-Ribose 5-phosphate + D-Xylulose 5-phosphate <=> Sedoheptulose 7-phosphate + D-Glyceraldehyde 3-phosphate. Reaction R01641 (HPSAT_01800), as in step 3 of module M00007.
Step 7: Sedoheptulose 7-phosphate + D-Glyceraldehyde 3-phosphate <=> D-Erythrose 4-phosphate + D-Fructose 6-phosphate. Reaction R08575 (HPSAT_07200), as in step 2 of module M00007.
Step 8: D-Erythrose 4-phosphate + D-Xylulose 5-phosphate <=> D-Fructose 6-phosphate + D-Glyceraldehyde 3-phosphate. Reaction R01067 (HPSAT_01800), as in step 1 of module M00007.
Step 9: D-Fructose 6-phosphate <=> alpha-D-Glucose 6-phosphate. alpha-D-Glucose 6-phosphate <=> D-Fructose 6-phosphate (R13199, EC 5.3.1.9). Catalysed by glucose-6-phosphate isomerase: pgi (HPSAT_05620).
Step 10: alpha-D-Glucose 6-phosphate <=> beta-D-Glucose 6-phosphate (R02739, EC 5.3.1.9). Catalysed by glucose-6-phosphate isomerase: pgi.

Glycolysis (Embden-Meyerhof pathway), glucose => pyruvate (module M00001, partly present):
Step 1: alpha-D-Glucose => alpha-D-Glucose 6-phosphate. ATP + alpha-D-Glucose <=> ADP + alpha-D-Glucose 6-phosphate (R01786, EC 2.7.1.2). Catalysed by glucokinase: glk (HPSAT_05270).
Step 2: alpha-D-Glucose 6-phosphate <=> D-Fructose 6-phosphate. Reaction R13199 (pgi), as in step 9 of module M00004.
Step 3: D-Fructose 6-phosphate => D-Fructose 1,6-bisphosphate. Reaction R00756 or R05805. No gene is listed for this step.
Step 4: D-Fructose 1,6-bisphosphate <=> Glycerone phosphate + D-Glyceraldehyde 3-phosphate. Reaction R01068 (HPSAT_00855), as in step 5 of module M00165.
Step 5: Glycerone phosphate <=> D-Glyceraldehyde 3-phosphate. Reaction R01015 (tpiA), as in step 4 of module M00165.
Step 6: D-Glyceraldehyde 3-phosphate <=> 3-Phospho-D-glyceroyl phosphate. Reaction R01061 (HPSAT_04505, HPSAT_06520), as in step 3 of module M00165.
Step 7: 3-Phospho-D-glyceroyl phosphate <=> 3-Phospho-D-glycerate. Reaction R01512 (pgk), as in step 2 of module M00165.
Step 8: 3-Phospho-D-glycerate <=> 2-Phospho-D-glycerate. 2-Phospho-D-glycerate <=> 3-Phospho-D-glycerate (R01518, EC 5.4.2.12). Catalysed by 2,3-bisphosphoglycerate-independent phosphoglycerate mutase: HPSAT_04785.
Step 9: 2-Phospho-D-glycerate <=> Phosphoenolpyruvate. 2-Phospho-D-glycerate <=> Phosphoenolpyruvate + H2O (R00658, EC 4.2.1.11). Catalysed by enolase 1/2/3: eno (HPSAT_00740).
Step 10: Phosphoenolpyruvate => Pyruvate. Reaction R00200. No gene is listed for this step.

Citrate cycle (TCA cycle, Krebs cycle) (module M00009, partly present):
Step 1: Acetyl-CoA + Oxaloacetate <=> Citrate. Reaction R00351 (gltA), as in step 1 of module M00010.
Step 2: Citrate => Isocitrate. Reaction R01325 (HPSAT_02885), as in step 2 of module M00010. Then: Reaction R01900 (HPSAT_02885), as in step 2 of module M00010. Alternatively: Reaction R01324 (HPSAT_02885), as in step 2 of module M00010.
Step 3: Isocitrate => 2-Oxoglutarate. Reaction R01899 (HPSAT_00130), as in step 3 of module M00010. Then: Reaction R00268 (HPSAT_00130), as in step 3 of module M00010. Alternatively: Reaction R00267 (HPSAT_00130), as in step 3 of module M00010.
Step 4: 2-Oxoglutarate + Enzyme N6-(lipoyl)lysine => [Dihydrolipoyllysine-residue succinyltransferase] S-succinyldihydrolipoyllysine. Reaction R00621 then R03316 or R01700. No gene is listed for this step.
Step 5: [Dihydrolipoyllysine-residue succinyltransferase] S-succinyldihydrolipoyllysine => Succinyl-CoA + Enzyme N6-(dihydrolipoyl)lysine. Reaction R02570. No gene is listed for this step.
Step 6: Enzyme N6-(dihydrolipoyl)lysine => Enzyme N6-(lipoyl)lysine. Reaction R07618. No gene is listed for this step.
  Alternative to steps 4-5: 2-Oxoglutarate <=> Succinyl-CoA. 2 Reduced ferredoxin + Succinyl-CoA + CO2 + 2 H+ <=> 2 Oxidized ferredoxin + 2-Oxoglutarate + CoA (R01197, EC 1.2.7.11, 1.2.7.3). Catalysed by 2-oxoglutarate/2-oxoacid ferredoxin oxidoreductase subunit alpha: oorA (HPSAT_03850); 2-oxoglutarate/2-oxoacid ferredoxin oxidoreductase subunit beta: oorB (HPSAT_03845); 2-oxoglutarate ferredoxin oxidoreductase subunit delta: oorD (HPSAT_03855); 2-oxoglutarate ferredoxin oxidoreductase subunit gamma: oorC (HPSAT_03840).
Step 7: Succinyl-CoA <=> Succinate. Reaction R00405 or R00432 or R00727 or R10343. No gene is listed for this step.
Step 8: Succinate <=> Fumarate. Reaction R02164. No gene is listed for this step.
Step 9: Fumarate <=> (S)-Malate. (S)-Malate <=> Fumarate + H2O (R01082, EC 4.2.1.2). Catalysed by fumarate hydratase, class II: fumC (HPSAT_06410).
Step 10: (S)-Malate => Oxaloacetate. (S)-Malate + Quinone <=> Oxaloacetate + Hydroquinone (R00361, EC 1.1.5.4). Catalysed by malate dehydrogenase (quinone): HPSAT_00395.

Serine biosynthesis, glycerate-3P => serine (module M00020, partly present):
Step 1: 3-Phospho-D-glycerate => 3-Phosphonooxypyruvate. 3-Phospho-D-glycerate + NAD+ <=> 3-Phosphonooxypyruvate + NADH + H+ (R01513, EC 1.1.1.95). Catalysed by D-3-phosphoglycerate dehydrogenase / 2-oxoglutarate reductase: HPSAT_05030.
Step 2: 3-Phosphonooxypyruvate => O-Phospho-L-serine. Reaction R04173. No gene is listed for this step.
Step 3: O-Phospho-L-serine => L-Serine. O-Phospho-L-serine + H2O <=> L-Serine + Orthophosphate (R00582, EC 3.1.3.3). Catalysed by phosphoserine phosphatase: HPSAT_03525.

Further reactions:
  Acetyl-CoA => Malonyl-CoA. ATP + Acetyl-CoA + HCO3- <=> ADP + Orthophosphate + Malonyl-CoA (R00742, EC 6.4.1.2). Catalysed by acetyl-CoA carboxylase, biotin carboxylase subunit: HPSAT_05175; acetyl-CoA carboxylase carboxyl transferase subunit alpha: HPSAT_04020; acetyl-CoA carboxylase carboxyl transferase subunit beta: HPSAT_04655; acetyl-CoA carboxylase biotin carboxyl carrier protein: HPSAT_05170.
  Acetoacetyl-CoA <=> Acetyl-CoA. 2 Acetyl-CoA <=> CoA + Acetoacetyl-CoA (R00238, EC 2.3.1.9). Catalysed by acetyl-CoA C-acetyltransferase: HPSAT_03355.
  Acetyl-CoA <=> Pyruvate. 2 Reduced ferredoxin + Acetyl-CoA + CO2 + 2 H+ <=> 2 Oxidized ferredoxin + Pyruvate + CoA (R01196, EC 1.2.7.1, 1.2.7.11). Catalysed by pyruvate ferredoxin oxidoreductase alpha subunit: porA (HPSAT_05315); pyruvate ferredoxin oxidoreductase beta subunit: HPSAT_05320; pyruvate ferredoxin oxidoreductase delta subunit: porD (HPSAT_05310); pyruvate ferredoxin oxidoreductase gamma subunit: HPSAT_05305; 2-oxoglutarate/2-oxoacid ferredoxin oxidoreductase subunit alpha: oorA; 2-oxoglutarate/2-oxoacid ferredoxin oxidoreductase subunit beta: oorB.
  Pyruvate => Phosphoenolpyruvate. ATP + Pyruvate + H2O <=> AMP + Phosphoenolpyruvate + Orthophosphate (R00199, EC 2.7.9.2). Catalysed by pyruvate, water dikinase: HPSAT_00570.
  Acetyl-CoA <=> Pyruvate. Pyruvate + CoA + Oxidized flavodoxin <=> Acetyl-CoA + CO2 + Reduced flavodoxin (R10866, EC 1.2.8.1). Catalysed by pyruvate synthase (flavodoxin) subunit D: porD.
  Hydrogen peroxide => Oxygen. 2 Hydrogen peroxide <=> Oxygen + 2 H2O (R00009, EC 1.11.1.6). Catalysed by catalase: HPSAT_02320, HPSAT_02355.
  Glycine => L-Serine. 5,10-Methylenetetrahydrofolate + Glycine + H2O <=> Tetrahydrofolate + L-Serine (R00945, EC 2.1.2.1). Catalysed by glycine hydroxymethyltransferase: HPSAT_00900.
  10-Formyltetrahydrofolate => 5,10-Methenyltetrahydrofolate. 5,10-Methenyltetrahydrofolate + H2O <=> 10-Formyltetrahydrofolate + H+ (R01655, EC 3.5.4.9). Catalysed by methylenetetrahydrofolate dehydrogenase (NADP+) / methenyltetrahydrofolate cyclohydrolase: HPSAT_03920.
  5,10-Methenyltetrahydrofolate => 5,10-Methylenetetrahydrofolate. 5,10-Methylenetetrahydrofolate + NADP+ <=> 5,10-Methenyltetrahydrofolate + NADPH (R01220, EC 1.5.1.5). Catalysed by methylenetetrahydrofolate dehydrogenase (NADP+) / methenyltetrahydrofolate cyclohydrolase: HPSAT_03920.
  D-Ribose 5-phosphate <=> 5-Phospho-alpha-D-ribose 1-diphosphate. ATP + D-Ribose 5-phosphate <=> AMP + 5-Phospho-alpha-D-ribose 1-diphosphate (R01049, EC 2.7.6.1). Catalysed by ribose-phosphate pyrophosphokinase: HPSAT_03085.
  (Z)-But-2-ene-1,2,3-tricarboxylate <=> (2S,3R)-3-Hydroxybutane-1,2,3-tricarboxylate. (2S,3R)-3-Hydroxybutane-1,2,3-tricarboxylate <=> (Z)-But-2-ene-1,2,3-tricarboxylate + H2O (R04425, EC 4.2.1.99). Catalysed by aconitate hydratase 2 / 2-methylisocitrate dehydratase: HPSAT_02885.
  alpha-D-Glucose 6-phosphate <=> beta-D-Fructose 6-phosphate (R02740, EC 5.3.1.9). Catalysed by glucose-6-phosphate isomerase: pgi.
  L-Serine => Ammonia + Pyruvate. L-Serine <=> Pyruvate + Ammonia (R00220, EC 4.3.1.17). Catalysed by L-serine dehydratase: HPSAT_00620.
  Formamide => Formate + Ammonia. Formamide + H2O <=> Formate + Ammonia (R00524, EC 3.5.1.49). Catalysed by formamidase: amiF (HPSAT_05970).

Modules complete in this genome:
  Cysteine biosynthesis, serine => cysteine (M00021)
  Citrate cycle, first carbon oxidation, oxaloacetate => 2-oxoglutarate (M00010)
  PRPP biosynthesis, ribose-5P => PRPP (M00005)
  Pentose phosphate pathway, non-oxidative phase, fructose-6P => ribose-5P (M00007)
  Entner-Doudoroff pathway, glucose-6P => glyceraldehyde-3P + pyruvate (M00008)
  Phosphate acetyltransferase-acetate kinase pathway, acetyl-CoA => acetate (M00579)
  Pyruvate oxidation, pyruvate => acetyl-CoA (M00307)
